One subsystem of MYb174 (Mvgnu/glyclact), a genome-scale metabolic model of an organism or community that the file does not name: 12 reactions and 8 genes.
The model file names no subsystems; reactions are grouped by the subsystem or pathway that their identifiers have in BiGG, VMH, KEGG or MetaCyc, so a group may be only a fragment of its pathway.

1. Alcohol dehydrogenase (butanol) NADP depnedent, EC 1.1.1.-, 1.1.1.1, 1.1.1.188, 1.1.1.2, 1.1.1.21
   Butanol + NADP+ → Butanal + H+ + NADPH  (cytosol)

2. Butanol synthase, EC 1.1.1.-
   Butanal + H+ + NADH ⇌ 1-Butanol + NAD+  (cytosol)
   Genes: ELFHFFJB_01891 or ELFHFFJB_02548

3. Butanol synthase (NADPH), EC 1.1.1.-, 1.1.1.1, 1.1.1.188, 1.1.1.2, 1.1.1.21
   Butanal + H+ + NADPH → 1-Butanol + NADP+  (cytosol)
   Genes: ELFHFFJB_04034

4. R R  butanediol dehydrogenase, EC 1.1.1.4
   R R 2 3 Butanediol + NAD+ ⇌ R Acetoin + H+ + NADH  (cytosol)
   Genes: ELFHFFJB_01848

5. Acetoin dehydrogenase, EC 1.1.1.303
   R Acetoin + NAD+ → Diacetyl + H+ + NADH  (cytosol)
   Genes: ELFHFFJB_02864 or ELFHFFJB_04366

6. ACTD_1
   Diacetyl + NADH + H+ → R Acetoin + NAD+  (cytosol)
   Genes: ELFHFFJB_03097

7. Acetoin dehydrogenase
   R Acetoin + NADP+ → Diacetyl + H+ + NADPH  (cytosol)
   Genes: ELFHFFJB_02864 or ELFHFFJB_04366

8. SAOR
   Diacetyl + NADH + H+ → S-acetoin + NAD+  (cytosol)
   Genes: ELFHFFJB_03097

9. ARSR
   R Acetoin ⇌ S-acetoin  (cytosol)

10. HCO3 equilibration reaction, EC 4.2.1.1
   CO2 + H2O ⇌ H+ + Bicarbonate  (cytosol)
   Genes: ELFHFFJB_01194 (can also be spontaneous)

11. HMGL_2
   Hydroxymethylglutaryl CoA → Acetoacetate + Acetyl-CoA  (cytosol)

12. VACOAI_2
   4 H+ + Vinylacetyl-CoA ⇌ Crotonyl-CoA  (cytosol)

Subsystem: Butanoate metabolism